AGORA2 Salmonella enterica subsp enterica serovar Enteritidis str P125109: Thiamine metabolism
Organism: Salmonella enterica subsp enterica serovar Enteritidis str P125109
13 reactions and 14 genes.

1. 4-amino-5-hydroxymethyl-2-methylpyrimidine synthetase (AHMMPS)
   5-amino-1-(5-phospho-D-ribosyl)imidazole + Water → 4-Amino-5-hydroxymethyl-2-methylpyrimidine + glycolaldehyde + 0.5 O2 + hydrogenphosphate  (cytosol)
   Genes: SEN_RS20580

2. hydroxymethylpyrimidine kinase (ATP) (HMPK1), EC 2.7.1.49
   4-Amino-5-hydroxymethyl-2-methylpyrimidine + ATP → 4-Amino-2-methyl-5-phosphomethylpyrimidine + ADP + proton  (cytosol)
   Genes: SEN_RS11145

3. phosphomethylpyrimidine kinase (PMPK), EC 2.7.4.7
   4-Amino-2-methyl-5-phosphomethylpyrimidine + ATP → 2-Methyl-4-amino-5-hydroxymethylpyrimidine diphosphate + ADP  (cytosol)
   Genes: 550537.3.2272_18.peg

4. thiamine-phosphate diphosphorylase (TMPPP), EC 2.5.1.3
   2-Methyl-4-amino-5-hydroxymethylpyrimidine diphosphate + 4-Methyl-5-(2-phosphoethyl)-thiazole + proton → Diphosphate + Thiamin monophosphate  (cytosol)
   Genes: SEN_RS20575

5. thiamine-phosphate kinase (TMPK), EC 2.7.4.16
   ATP + Thiamin monophosphate → ADP + Thiamine diphosphate  (cytosol)
   Genes: SEN_RS02060

6. Thiamine-phosphate diphosphorylase (TMPPP_1)
   2-Methyl-4-amino-5-hydroxymethylpyrimidine diphosphate + 4-Methyl-5-[2-(phosphonooxy)ethyl]-1,3-thiazole-2-carboxylate + 2 proton ⇌ Carbon dioxide + Diphosphate + Thiamin monophosphate  (cytosol)
   Genes: 550537.3.4206_5.peg

7. 4-amino-2-methyl-5-phosphomethylpyrimidine synthetase (AMPMS2)
   5-amino-1-(5-phospho-D-ribosyl)imidazole + Water + Nicotinamide adenine dinucleotide → 4-Amino-2-methyl-5-phosphomethylpyrimidine + 2 Formate + 3 proton + Nicotinamide adenine dinucleotide - reduced  (cytosol)

8. 4-amino-2-methyl-5-phosphomethylpyrimidine synthetase (AMPMS3)
   5-amino-1-(5-phospho-D-ribosyl)imidazole + S-Adenosyl-L-methionine → 4-Amino-2-methyl-5-phosphomethylpyrimidine + carbon monoxide + 5-Deoxyadenosine + Formate + 2 proton + L-methionine  (cytosol)
   Genes: 550537.3.4207_16.peg

9. hydroxyethylthiazole kinase (HETZK), EC 2.7.1.50
   4-Methyl-5-(2-hydroxyethyl)-thiazole + ATP → 4-Methyl-5-(2-phosphoethyl)-thiazole + ADP + proton  (cytosol)
   Genes: SEN_RS11150

10. tRNA uracil 4-sulfurtransferase (THII)
   Adenylyl-[ThiS protein] + S-sulfanylcysteine-[IscS protein] + Nicotinamide adenine dinucleotide phosphate - reduced ⇌ AMP + HS-[IscS protein] + Nicotinamide adenine dinucleotide phosphate + Thiocarboxy-[ThiS protein]  (cytosol)
   Genes: 550537.3.427_21.peg

11. Thiazole synthase (DXYTST)
   1-deoxy-D-xylulose 5-phosphate + Iminoglycine + Thiocarboxy-[ThiS protein] ⇌ 2-[(2R,5Z)-2-Carboxy-4-methylthiazol-5(2H)-ylidene]ethyl phosphate + 2 Water + proton + [ThiS protein]  (cytosol)
   Genes: 550537.3.4203.peg

12. thiazole phosphate synthesis (THZPSN)
   ATP + L-cysteine + 1-deoxy-D-xylulose 5-phosphate + L-tyrosine → 4-Hydroxy-benzyl alcohol + 4-Methyl-5-(2-phosphoethyl)-thiazole + L-alanine + AMP + Carbon dioxide + Water + proton + Diphosphate  (cytosol)
   Genes: unknown gene and SEN_RS20565 and unknown gene and SEN_RS20570 and unknown gene and SEN_RS20560

13. thiamine kinase (TMK), EC 2.7.1.89
   ATP + Thiamin → ADP + proton + Thiamin monophosphate  (cytosol)
   Genes: SEN_RS09570